Rhodosporidium toruloides-GEM_v1.3.0 (ranaabarghout/kinGEMs): Transport, extracellular
Organism: Rhodotorula toruloides NP11
3 reactions and 4 genes.
The model file names no subsystems; reactions are grouped by the subsystem or pathway that their identifiers have in BiGG, VMH, KEGG or MetaCyc, so a group may be only a fragment of its pathway.

- decane [extracellular] → decane [cytoplasm]. decane transport e--c, encoded by RHTO_00266 or RHTO_01810 or RHTO_02583 or RHTO_07037. Included by getModelFromHomology
- hexadecane [extracellular] → hexadecane [cytoplasm]. hexadecane transport e--c, encoded by RHTO_00266 or RHTO_01810 or RHTO_02583 or RHTO_07037. Included by getModelFromHomology
- dodecane [extracellular] → dodecane [cytoplasm]. dodecane transport e--c, encoded by RHTO_00266 or RHTO_01810 or RHTO_02583 or RHTO_07037. Included by getModelFromHomology